A KEGG organism pathway
Organism: Rhizobium anhuiense bv. trifolii (Prokaryotes > Bacteria > Alphaproteobacteria > Rhizobium)
The steps and any description are KEGG's general ones. This genome's genes are matched to them by orthology.

[Reaction sequence 1]
Step 1: Pyruvate => (S)-2-Acetolactate. (S)-2-Acetolactate + CO2 <=> 2 Pyruvate (R00226, EC 2.2.1.6). Catalysed by acetolactate synthase I/II/III large subunit: NE851_02705, NE851_25670, NE851_26145, NE851_34405, NE851_34735; acetolactate synthase I/III small subunit: ilvN (NE851_25665).
Step 2: (S)-2-Acetolactate <=> 3-Hydroxy-3-methyl-2-oxobutanoic acid (R05071, EC 1.1.1.86). Catalysed by ketol-acid reductoisomerase: ilvC (NE851_25455).
Step 3: 3-Hydroxy-3-methyl-2-oxobutanoic acid => (R)-2,3-Dihydroxy-3-methylbutanoate. (R)-2,3-Dihydroxy-3-methylbutanoate + NADP+ <=> 3-Hydroxy-3-methyl-2-oxobutanoic acid + NADPH + H+ (R04440, EC 1.1.1.86). Catalysed by ketol-acid reductoisomerase: ilvC.
  Alternative to steps 2-3: (S)-2-Acetolactate => (R)-2,3-Dihydroxy-3-methylbutanoate. (R)-2,3-Dihydroxy-3-methylbutanoate + NADP+ <=> (S)-2-Acetolactate + NADPH + H+ (R04439, EC 1.1.1.86). Catalysed by ketol-acid reductoisomerase: ilvC.
Step 4: (R)-2,3-Dihydroxy-3-methylbutanoate => 3-Methyl-2-oxobutanoic acid. (R)-2,3-Dihydroxy-3-methylbutanoate <=> 3-Methyl-2-oxobutanoic acid + H2O (R04441, EC 4.2.1.9). Catalysed by dihydroxy-acid dehydratase: ilvD (NE851_18795).
Step 5: 3-Methyl-2-oxobutanoic acid <=> L-Valine. L-Valine + 2-Oxoglutarate <=> 3-Methyl-2-oxobutanoic acid + L-Glutamate (R01214, EC 2.6.1.42). Catalysed by branched-chain amino acid aminotransferase: NE851_16200, NE851_25425.
Step 6: New starting compound: 2-Oxobutanoate => (S)-2-Aceto-2-hydroxybutanoate. Pyruvate + 2-Oxobutanoate <=> (S)-2-Aceto-2-hydroxybutanoate + CO2 (R08648, EC 2.2.1.6). Catalysed by acetolactate synthase I/II/III large subunit: NE851_02705, NE851_25670, NE851_26145, NE851_34405, NE851_34735; acetolactate synthase I/III small subunit: ilvN.
Step 7: (S)-2-Aceto-2-hydroxybutanoate <=> (R)-3-Hydroxy-3-methyl-2-oxopentanoate (R05069, EC 1.1.1.86). Catalysed by ketol-acid reductoisomerase: ilvC.
Step 8: (R)-3-Hydroxy-3-methyl-2-oxopentanoate => (R)-2,3-Dihydroxy-3-methylpentanoate. (R)-2,3-Dihydroxy-3-methylpentanoate + NADP+ <=> (R)-3-Hydroxy-3-methyl-2-oxopentanoate + NADPH + H+ (R05068, EC 1.1.1.86). Catalysed by ketol-acid reductoisomerase: ilvC.
Step 9: (R)-2,3-Dihydroxy-3-methylpentanoate => (S)-3-Methyl-2-oxopentanoic acid. (R)-2,3-Dihydroxy-3-methylpentanoate <=> (S)-3-Methyl-2-oxopentanoic acid + H2O (R05070, EC 4.2.1.9). Catalysed by dihydroxy-acid dehydratase: ilvD.
Step 10: (S)-3-Methyl-2-oxopentanoic acid <=> L-Isoleucine. L-Isoleucine + 2-Oxoglutarate <=> (S)-3-Methyl-2-oxopentanoic acid + L-Glutamate (R02199, EC 2.6.1.42). Catalysed by branched-chain amino acid aminotransferase: NE851_16200, NE851_25425.

[Reaction sequence 2]
Step 1: L-Aspartate => 4-Phospho-L-aspartate. ATP + L-Aspartate <=> ADP + 4-Phospho-L-aspartate (R00480, EC 2.7.2.4). Catalysed by aspartate kinase: NE851_30700.
Step 2: 4-Phospho-L-aspartate => L-Aspartate 4-semialdehyde. L-Aspartate 4-semialdehyde + Orthophosphate + NADP+ <=> 4-Phospho-L-aspartate + NADPH + H+ (R02291, EC 1.2.1.11). Catalysed by aspartate-semialdehyde dehydrogenase: NE851_09585.
Step 3: L-Aspartate 4-semialdehyde => (2S,4S)-4-Hydroxy-2,3,4,5-tetrahydrodipicolinate. L-Aspartate 4-semialdehyde + Pyruvate <=> (2S,4S)-4-Hydroxy-2,3,4,5-tetrahydrodipicolinate + H2O (R10147, EC 4.3.3.7). Catalysed by 4-hydroxy-tetrahydrodipicolinate synthase: NE851_01190, NE851_04775, dapA (NE851_17230), NE851_25680, NE851_27465, NE851_31415, dapA (NE851_31610), NE851_31855, NE851_33020, NE851_33330, NE851_33535, NE851_33975, NE851_35070.
Step 4: (2S,4S)-4-Hydroxy-2,3,4,5-tetrahydrodipicolinate => 2,3,4,5-Tetrahydrodipicolinate. 2,3,4,5-Tetrahydrodipicolinate + NAD+ + H2O <=> (2S,4S)-4-Hydroxy-2,3,4,5-tetrahydrodipicolinate + NADH + H+ (R04198, EC 1.17.1.8). Catalysed by 4-hydroxy-tetrahydrodipicolinate reductase: dapB (NE851_10895), dapB (NE851_24465). Alternatively: 2,3,4,5-Tetrahydrodipicolinate + NADP+ + H2O <=> (2S,4S)-4-Hydroxy-2,3,4,5-tetrahydrodipicolinate + NADPH + H+ (R04199, EC 1.17.1.8). Catalysed by 4-hydroxy-tetrahydrodipicolinate reductase: dapB.
Step 5: 2,3,4,5-Tetrahydrodipicolinate => N-Succinyl-2-L-amino-6-oxoheptanedioate. Succinyl-CoA + 2,3,4,5-Tetrahydrodipicolinate + H2O <=> CoA + N-Succinyl-2-L-amino-6-oxoheptanedioate (R04365, EC 2.3.1.117). Catalysed by 2,3,4,5-tetrahydropyridine-2,6-dicarboxylate N-succinyltransferase: dapD (NE851_12160).
Step 6: N-Succinyl-2-L-amino-6-oxoheptanedioate => N-Succinyl-LL-2,6-diaminoheptanedioate. N-Succinyl-LL-2,6-diaminoheptanedioate + 2-Oxoglutarate <=> N-Succinyl-2-L-amino-6-oxoheptanedioate + L-Glutamate (R04475, EC 2.6.1.17). Catalysed by acetylornithine/N-succinyldiaminopimelate aminotransferase: NE851_12685.
Step 7: N-Succinyl-LL-2,6-diaminoheptanedioate => LL-2,6-Diaminoheptanedioate. N-Succinyl-LL-2,6-diaminoheptanedioate + H2O <=> Succinate + LL-2,6-Diaminoheptanedioate (R02734, EC 3.5.1.18). Catalysed by succinyl-diaminopimelate desuccinylase: dapE (NE851_12155).
Step 8: LL-2,6-Diaminoheptanedioate <=> meso-2,6-Diaminoheptanedioate (R02735, EC 5.1.1.7). Catalysed by diaminopimelate epimerase: dapF (NE851_08755).
Step 9: meso-2,6-Diaminoheptanedioate => L-Lysine. meso-2,6-Diaminoheptanedioate <=> L-Lysine + CO2 (R00451, EC 4.1.1.20). Catalysed by diaminopimelate decarboxylase: lysA (NE851_30905).

[Reaction sequence 3]
Step 1: 5-Phospho-alpha-D-ribose 1-diphosphate => 1-(5-Phospho-D-ribosyl)-ATP. 1-(5-Phospho-D-ribosyl)-ATP + Diphosphate <=> ATP + 5-Phospho-alpha-D-ribose 1-diphosphate (R01071, EC 2.4.2.17). Catalysed by ATP phosphoribosyltransferase: hisG (NE851_14350); ATP phosphoribosyltransferase regulatory subunit: NE851_14345.
Step 2: 1-(5-Phospho-D-ribosyl)-ATP => Phosphoribosyl-AMP. 1-(5-Phospho-D-ribosyl)-ATP + H2O <=> Phosphoribosyl-AMP + Diphosphate (R04035, EC 3.6.1.31). Catalysed by phosphoribosyl-ATP pyrophosphohydrolase: NE851_09935.
Step 3: Phosphoribosyl-AMP => 5-(5-Phospho-D-ribosylaminoformimino)-1-(5-phosphoribosyl)-imidazole-4-carboxamide. Phosphoribosyl-AMP + H2O <=> 5-(5-Phospho-D-ribosylaminoformimino)-1-(5-phosphoribosyl)-imidazole-4-carboxamide (R04037, EC 3.5.4.19). Catalysed by phosphoribosyl-AMP cyclohydrolase: hisI (NE851_21560).
Step 4: 5-(5-Phospho-D-ribosylaminoformimino)-1-(5-phosphoribosyl)-imidazole-4-carboxamide <=> N-(5'-Phospho-D-1'-ribulosylformimino)-5-amino-1-(5''-phospho-D-ribosyl)-4-imidazolecarboxamide (R04640, EC 5.3.1.16). Catalysed by phosphoribosylformimino-5-aminoimidazole carboxamide ribotide isomerase: hisA (NE851_09945).
Step 5: N-(5'-Phospho-D-1'-ribulosylformimino)-5-amino-1-(5''-phospho-D-ribosyl)-4-imidazolecarboxamide => D-erythro-1-(Imidazol-4-yl)glycerol 3-phosphate. N-(5'-Phospho-D-1'-ribulosylformimino)-5-amino-1-(5''-phospho-D-ribosyl)-4-imidazolecarboxamide + L-Glutamine <=> D-erythro-1-(Imidazol-4-yl)glycerol 3-phosphate + 1-(5'-Phosphoribosyl)-5-amino-4-imidazolecarboxamide + L-Glutamate (R04558, EC 4.3.2.10). Catalysed by imidazole glycerol-phosphate synthase subunit HisF: hisF (NE851_09940); imidazole glycerol-phosphate synthase subunit HisH: hisH (NE851_09960).
Step 6: D-erythro-1-(Imidazol-4-yl)glycerol 3-phosphate => 3-(Imidazol-4-yl)-2-oxopropyl phosphate. D-erythro-1-(Imidazol-4-yl)glycerol 3-phosphate <=> 3-(Imidazol-4-yl)-2-oxopropyl phosphate + H2O (R03457, EC 4.2.1.19). Catalysed by imidazoleglycerol-phosphate dehydratase: hisB (NE851_09970).
Step 7: 3-(Imidazol-4-yl)-2-oxopropyl phosphate => L-Histidinol phosphate. L-Histidinol phosphate + 2-Oxoglutarate <=> 3-(Imidazol-4-yl)-2-oxopropyl phosphate + L-Glutamate (R03243, EC 2.6.1.9). Catalysed by histidinol-phosphate aminotransferase: hisC (NE851_09210), NE851_17115, hisC (NE851_30970).
Step 8: L-Histidinol phosphate => L-Histidinol. L-Histidinol phosphate + H2O <=> L-Histidinol + Orthophosphate (R03013, EC 3.1.3.15). Catalysed by histidinol-phosphatase: hisN (NE851_29625).
Step 9: L-Histidinol => L-Histidinal. L-Histidinol + NAD+ <=> L-Histidinal + NADH + H+ (R03012, EC 1.1.1.23). Catalysed by histidinol dehydrogenase: hisD (NE851_13060).
Step 10: L-Histidinal => L-Histidine. L-Histidinal + H2O + NAD+ <=> L-Histidine + NADH + H+ (R01163, EC 1.1.1.23). Catalysed by histidinol dehydrogenase: hisD.

[Reaction sequence 4]
Step 1: Phosphoenolpyruvate + D-Erythrose 4-phosphate => 2-Dehydro-3-deoxy-D-arabino-heptonate 7-phosphate. Phosphoenolpyruvate + D-Erythrose 4-phosphate + H2O <=> 2-Dehydro-3-deoxy-D-arabino-heptonate 7-phosphate + Orthophosphate (R01826, EC 2.5.1.54). Catalysed by 3-deoxy-7-phosphoheptulonate synthase: NE851_22330, NE851_22365.
Step 2: 2-Dehydro-3-deoxy-D-arabino-heptonate 7-phosphate => 3-Dehydroquinate. 2-Dehydro-3-deoxy-D-arabino-heptonate 7-phosphate <=> 3-Dehydroquinate + Orthophosphate (R03083, EC 4.2.3.4). Catalysed by 3-dehydroquinate synthase: aroB (NE851_31045).
Step 3: 3-Dehydroquinate => 3-Dehydroshikimate. 3-Dehydroquinate <=> 3-Dehydroshikimate + H2O (R03084, EC 4.2.1.10). Catalysed by 3-dehydroquinate dehydratase II: aroQ (NE851_01445), aroQ (NE851_03420), aroQ (NE851_19815), NE851_34305, aroQ (NE851_34335).
Step 4: 3-Dehydroshikimate => Shikimate. Shikimate + NADP+ <=> 3-Dehydroshikimate + NADPH + H+ (R02413, EC 1.1.1.25). Catalysed by shikimate dehydrogenase: NE851_09745.
Step 5: Shikimate => Shikimate 3-phosphate. ATP + Shikimate <=> ADP + Shikimate 3-phosphate (R02412, EC 2.7.1.71). Catalysed by shikimate kinase: NE851_31050.
Step 6: Shikimate 3-phosphate => 5-O-(1-Carboxyvinyl)-3-phosphoshikimate. Phosphoenolpyruvate + Shikimate 3-phosphate <=> Orthophosphate + 5-O-(1-Carboxyvinyl)-3-phosphoshikimate (R03460, EC 2.5.1.19). Catalysed by 3-phosphoshikimate 1-carboxyvinyltransferase: aroA (NE851_10255), NE851_14660.
Step 7: 5-O-(1-Carboxyvinyl)-3-phosphoshikimate => Chorismate. 5-O-(1-Carboxyvinyl)-3-phosphoshikimate <=> Chorismate + Orthophosphate (R01714, EC 4.2.3.5). Catalysed by chorismate synthase: aroC (NE851_14920).

[Reaction sequence 5]
Step 1: Chorismate => Anthranilate. Chorismate + Ammonia <=> Anthranilate + Pyruvate + H2O (R00985, EC 4.1.3.27). Catalysed by anthranilate synthase: NE851_27075. Alternatively: Chorismate + L-Glutamine <=> Anthranilate + Pyruvate + L-Glutamate (R00986, EC 4.1.3.27). Catalysed by anthranilate synthase: NE851_27075.
Step 2: Anthranilate => N-(5-Phospho-D-ribosyl)anthranilate. N-(5-Phospho-D-ribosyl)anthranilate + Diphosphate <=> Anthranilate + 5-Phospho-alpha-D-ribose 1-diphosphate (R01073, EC 2.4.2.18). Catalysed by anthranilate phosphoribosyltransferase: trpD (NE851_21385).
Step 3: N-(5-Phospho-D-ribosyl)anthranilate <=> 1-(2-Carboxyphenylamino)-1-deoxy-D-ribulose 5-phosphate (R03509, EC 5.3.1.24). Catalysed by phosphoribosylanthranilate isomerase: NE851_09830.
Step 4: 1-(2-Carboxyphenylamino)-1-deoxy-D-ribulose 5-phosphate => Indoleglycerol phosphate. 1-(2-Carboxyphenylamino)-1-deoxy-D-ribulose 5-phosphate <=> Indoleglycerol phosphate + CO2 + H2O (R03508, EC 4.1.1.48). Catalysed by indole-3-glycerol phosphate synthase: trpC (NE851_21390).
Step 5: Indoleglycerol phosphate => L-Tryptophan. L-Serine + Indoleglycerol phosphate <=> L-Tryptophan + D-Glyceraldehyde 3-phosphate + H2O (R02722, EC 4.2.1.20). Catalysed by tryptophan synthase alpha chain: trpA (NE851_09840); tryptophan synthase beta chain: trpB (NE851_09835).

[Reaction sequence 6]
Step 1: L-Glutamate => N-Acetyl-L-glutamate. Acetyl-CoA + L-Glutamate <=> CoA + N-Acetyl-L-glutamate (R00259, EC 2.3.1.1). Catalysed by glutamate N-acetyltransferase / amino-acid N-acetyltransferase: argJ (NE851_30755).
Step 2: N-Acetyl-L-glutamate => N-Acetyl-L-glutamate 5-phosphate. ATP + N-Acetyl-L-glutamate <=> ADP + N-Acetyl-L-glutamate 5-phosphate (R02649, EC 2.7.2.8). Catalysed by acetylglutamate kinase: argB (NE851_12190).
Step 3: N-Acetyl-L-glutamate 5-phosphate => N-Acetyl-L-glutamate 5-semialdehyde. N-Acetyl-L-glutamate 5-semialdehyde + Orthophosphate + NADP+ <=> N-Acetyl-L-glutamate 5-phosphate + NADPH + H+ (R03443, EC 1.2.1.38). Catalysed by N-acetyl-gamma-glutamyl-phosphate reductase: argC (NE851_18125).
Step 4: N-Acetyl-L-glutamate 5-semialdehyde => N-Acetylornithine. N-Acetylornithine + 2-Oxoglutarate <=> N-Acetyl-L-glutamate 5-semialdehyde + L-Glutamate (R02283, EC 2.6.1.11). Catalysed by acetylornithine/N-succinyldiaminopimelate aminotransferase: NE851_12685.
Step 5: N-Acetylornithine => L-Ornithine. N-Acetylornithine + H2O <=> Acetate + L-Ornithine (R00669, EC 3.5.1.16). Catalysed by acetylornithine deacetylase: argE (NE851_34250). Alternatively: N-Acetylornithine + L-Glutamate <=> L-Ornithine + N-Acetyl-L-glutamate (R02282, EC 2.3.1.35). Catalysed by glutamate N-acetyltransferase / amino-acid N-acetyltransferase: argJ.

[Reaction sequence 7]
Step 1: Glycerone phosphate <=> D-Glyceraldehyde 3-phosphate. D-Glyceraldehyde 3-phosphate <=> Glycerone phosphate (R01015, EC 5.3.1.1). Catalysed by triosephosphate isomerase (TIM): tpiA (NE851_21450).
Step 2: D-Glyceraldehyde 3-phosphate <=> 3-Phospho-D-glyceroyl phosphate. D-Glyceraldehyde 3-phosphate + Orthophosphate + NAD+ <=> 3-Phospho-D-glyceroyl phosphate + NADH + H+ (R01061, EC 1.2.1.12). Catalysed by glyceraldehyde 3-phosphate dehydrogenase (phosphorylating): gap (NE851_29215).
Step 3: 3-Phospho-D-glyceroyl phosphate <=> 3-Phospho-D-glycerate. ATP + 3-Phospho-D-glycerate <=> ADP + 3-Phospho-D-glyceroyl phosphate (R01512, EC 2.7.2.3). Catalysed by phosphoglycerate kinase: NE851_29235.
Step 4: 3-Phospho-D-glycerate <=> 2-Phospho-D-glycerate. 2-Phospho-D-glycerate <=> 3-Phospho-D-glycerate (R01518, EC 5.4.2.11). Catalysed by 2,3-bisphosphoglycerate-dependent phosphoglycerate mutase: NE851_10890, NE851_22270.
Step 5: 2-Phospho-D-glycerate <=> Phosphoenolpyruvate. 2-Phospho-D-glycerate <=> Phosphoenolpyruvate + H2O (R00658, EC 4.2.1.11). Catalysed by enolase 1/2/3: eno (NE851_20155).
Step 6: Phosphoenolpyruvate => Pyruvate. ATP + Pyruvate <=> ADP + Phosphoenolpyruvate (R00200, EC 2.7.1.40). Catalysed by pyruvate kinase: pyk (NE851_29475).

[Reaction sequence 8]
Step 1: L-Aspartate => 4-Phospho-L-aspartate. Reaction R00480 (NE851_30700), as in step 1 of reaction sequence 2.
Step 2: 4-Phospho-L-aspartate => L-Aspartate 4-semialdehyde. Reaction R02291 (NE851_09585), as in step 2 of reaction sequence 2.
Step 3: L-Aspartate 4-semialdehyde => L-Homoserine. L-Homoserine + NAD+ <=> L-Aspartate 4-semialdehyde + NADH + H+ (R01773, EC 1.1.1.3). Catalysed by homoserine dehydrogenase: NE851_19850. Alternatively: L-Homoserine + NADP+ <=> L-Aspartate 4-semialdehyde + NADPH + H+ (R01775, EC 1.1.1.3). Catalysed by homoserine dehydrogenase: NE851_19850.
Step 4: L-Homoserine => O-Phospho-L-homoserine. ATP + L-Homoserine <=> ADP + O-Phospho-L-homoserine (R01771, EC 2.7.1.39). Catalysed by homoserine kinase type II: NE851_15045.
Step 5: O-Phospho-L-homoserine => L-Threonine. O-Phospho-L-homoserine + H2O <=> L-Threonine + Orthophosphate (R01466, EC 4.2.3.1). Catalysed by threonine synthase: thrC (NE851_15155).

[Reaction sequence 9]
Step 1: D-Fructose 6-phosphate + D-Glyceraldehyde 3-phosphate <=> D-Erythrose 4-phosphate + D-Xylulose 5-phosphate (R01067, EC 2.2.1.1). Catalysed by transketolase: NE851_22480, NE851_22485, tkt (NE851_29210), NE851_32590, NE851_32595, NE851_33275, NE851_33280.
Step 2: D-Erythrose 4-phosphate + D-Fructose 6-phosphate <=> Sedoheptulose 7-phosphate + D-Glyceraldehyde 3-phosphate. Sedoheptulose 7-phosphate + D-Glyceraldehyde 3-phosphate <=> D-Erythrose 4-phosphate + D-Fructose 6-phosphate (R08575, EC 2.2.1.2). Catalysed by transaldolase: tal (NE851_30260).
Step 3: Sedoheptulose 7-phosphate + D-Glyceraldehyde 3-phosphate <=> D-Ribose 5-phosphate + D-Xylulose 5-phosphate (R01641, EC 2.2.1.1). Catalysed by transketolase: NE851_22480, NE851_22485, tkt, NE851_32590, NE851_32595, NE851_33275, NE851_33280.
Step 4: D-Xylulose 5-phosphate <=> D-Ribulose 5-phosphate. D-Ribulose 5-phosphate <=> D-Xylulose 5-phosphate (R01529, EC 5.1.3.1). Catalysed by ribulose-phosphate 3-epimerase: NE851_01000, rpe (NE851_21920), NE851_31990.
Step 5: D-Ribulose 5-phosphate <=> D-Ribose 5-phosphate. D-Ribose 5-phosphate <=> D-Ribulose 5-phosphate (R01056, EC 5.3.1.6). Catalysed by ribose 5-phosphate isomerase A: rpiA (NE851_22395); ribose 5-phosphate isomerase B: rpiB (NE851_11500).

[Reaction sequence 10]
Step 1: 3-Phospho-D-glycerate <=> 3-Phosphonooxypyruvate. 3-Phospho-D-glycerate + NAD+ <=> 3-Phosphonooxypyruvate + NADH + H+ (R01513, EC 1.1.1.95). Catalysed by D-3-phosphoglycerate dehydrogenase / 2-oxoglutarate reductase: serA (NE851_01350), serA (NE851_28985).
Step 2: 3-Phosphonooxypyruvate <=> O-Phospho-L-serine. O-Phospho-L-serine + 2-Oxoglutarate <=> 3-Phosphonooxypyruvate + L-Glutamate (R04173, EC 2.6.1.52). Catalysed by phosphoserine aminotransferase: NE851_28990.
Step 3: O-Phospho-L-serine => L-Serine. O-Phospho-L-serine + H2O <=> L-Serine + Orthophosphate (R00582, EC 3.1.3.3). Catalysed by phosphoserine phosphatase: serB (NE851_25700).

[Reaction sequence 11]
Step 1: Chorismate <=> Prephenate (R01715, EC 5.4.99.5). Catalysed by chorismate mutase: NE851_00865, NE851_08770.
Step 2: Prephenate => Phenylpyruvate. Prephenate <=> Phenylpyruvate + H2O + CO2 (R01373, EC 4.2.1.51). Catalysed by prephenate dehydratase: NE851_10675.
Step 3: Phenylpyruvate => L-Phenylalanine. L-Phenylalanine + 2-Oxoglutarate <=> Phenylpyruvate + L-Glutamate (R00694, EC 2.6.1.1, 2.6.1.57, 2.6.1.9). Catalysed by aspartate aminotransferase: NE851_06775, NE851_26685, NE851_33365, NE851_34390; histidinol-phosphate aminotransferase: hisC, NE851_17115; aromatic-amino-acid transaminase: NE851_34740.

[Reaction sequence 12]
Step 1: Chorismate => Prephenate. Reaction R01715 (NE851_00865, NE851_08770), as in step 1 of reaction sequence 11.
Step 2: Prephenate => L-Arogenate. Oxaloacetate + L-Arogenate <=> L-Aspartate + Prephenate (R01731, EC 2.6.1.57). Catalysed by aromatic-amino-acid transaminase: NE851_34740.
Step 3: L-Arogenate => L-Tyrosine. L-Arogenate + NAD+ <=> L-Tyrosine + CO2 + NADH + H+ (R00732, EC 1.3.1.43). Catalysed by cyclohexadieny/prephenate dehydrogenase: NE851_30965.

[Reaction sequence 13]
Step 1: Oxaloacetate + Acetyl-CoA => Citrate. Citrate + CoA <=> Acetyl-CoA + H2O + Oxaloacetate (R00351, EC 2.3.3.1). Catalysed by citrate synthase: gltA (NE851_20130), NE851_21430, NE851_21435.
Step 2: Citrate => Isocitrate. Citrate <=> cis-Aconitate + H2O (R01325, EC 4.2.1.3). Catalysed by aconitate hydratase: acnA (NE851_08705). Then: Isocitrate <=> cis-Aconitate + H2O (R01900, EC 4.2.1.3). Catalysed by aconitate hydratase: acnA. Alternatively: Citrate <=> Isocitrate (R01324, EC 4.2.1.3). Catalysed by aconitate hydratase: acnA.
Step 3: Isocitrate => 2-Oxoglutarate. Isocitrate + NADP+ <=> Oxalosuccinate + NADPH + H+ (R01899, EC 1.1.1.42). Catalysed by isocitrate dehydrogenase: NE851_07450, NE851_22100. Then: Oxalosuccinate <=> 2-Oxoglutarate + CO2 (R00268, EC 1.1.1.42). Catalysed by isocitrate dehydrogenase: NE851_07450, NE851_22100. Alternatively: Isocitrate + NADP+ <=> 2-Oxoglutarate + CO2 + NADPH + H+ (R00267, EC 1.1.1.42). Catalysed by isocitrate dehydrogenase: NE851_07450, NE851_22100.

[Reaction sequence 14]
Step 1: L-Glutamate => L-Glutamyl 5-phosphate. ATP + L-Glutamate <=> ADP + L-Glutamyl 5-phosphate (R00239, EC 2.7.2.11). Catalysed by glutamate 5-kinase: proB (NE851_09425).
Step 2: L-Glutamyl 5-phosphate => L-Glutamate 5-semialdehyde. L-Glutamate 5-semialdehyde + Orthophosphate + NADP+ <=> L-Glutamyl 5-phosphate + NADPH + H+ (R03313, EC 1.2.1.41). Catalysed by glutamate-5-semialdehyde dehydrogenase: NE851_09430.
Step 3: L-Glutamate 5-semialdehyde => (S)-1-Pyrroline-5-carboxylate. L-Glutamate 5-semialdehyde <=> (S)-1-Pyrroline-5-carboxylate + H2O (R03314). Non-enzymatic.
Step 4: (S)-1-Pyrroline-5-carboxylate => L-Proline. L-Proline + NADP+ <=> (S)-1-Pyrroline-5-carboxylate + NADPH + H+ (R01251, EC 1.5.1.2). Catalysed by pyrroline-5-carboxylate reductase: proC (NE851_26780), NE851_33505.

[Reaction sequence 15]
Step 1: Carbamoyl phosphate + L-Ornithine => L-Citrulline. Carbamoyl phosphate + L-Ornithine <=> Orthophosphate + L-Citrulline (R01398, EC 2.1.3.3). Catalysed by ornithine carbamoyltransferase: argF (NE851_12690), NE851_23870.
Step 2: L-Citrulline + L-Aspartate => N-(L-Arginino)succinate. ATP + L-Citrulline + L-Aspartate <=> AMP + Diphosphate + N-(L-Arginino)succinate (R01954, EC 6.3.4.5). Catalysed by argininosuccinate synthase: NE851_24405, NE851_31750.
Step 3: N-(L-Arginino)succinate => L-Arginine + Fumarate. N-(L-Arginino)succinate <=> Fumarate + L-Arginine (R01086, EC 4.3.2.1). Catalysed by argininosuccinate lyase: argH (NE851_30895).

[Reaction sequence 16]
Step 1: L-Serine => O-Acetyl-L-serine. L-Serine + Acetyl-CoA <=> O-Acetyl-L-serine + CoA (R00586, EC 2.3.1.30). Catalysed by serine O-acetyltransferase: cysE (NE851_20015), cysE (NE851_30010), cysE (NE851_32735).
Step 2: O-Acetyl-L-serine + Hydrogen sulfide => L-Cysteine. O-Acetyl-L-serine + Hydrogen sulfide <=> L-Cysteine + Acetate (R00897, EC 2.5.1.47). Catalysed by cysteine synthase: cysK (NE851_11670), NE851_19225.

[Reaction sequence 17 (genes listed for only part of it)]
Step 1: L-Aspartate => 4-Phospho-L-aspartate. Reaction R00480 (NE851_30700), as in step 1 of reaction sequence 2.
Step 2: 4-Phospho-L-aspartate => L-Aspartate 4-semialdehyde. Reaction R02291 (NE851_09585), as in step 2 of reaction sequence 2.
Step 3: L-Aspartate 4-semialdehyde => L-Homoserine. Reaction R01773 (NE851_19850), as in step 3 of reaction sequence 8. Alternatively: Reaction R01775 (NE851_19850), as in step 3 of reaction sequence 8.
Step 4: L-Homoserine => O-Succinyl-L-homoserine. Succinyl-CoA + L-Homoserine <=> CoA + O-Succinyl-L-homoserine (R01777, EC 2.3.1.46). Catalysed by homoserine O-succinyltransferase/O-acetyltransferase: metA (NE851_09085).
Step 5: O-Succinyl-L-homoserine => L-Cystathionine. Reaction R03260. No gene is listed for this step.
Step 6: From the product of step 3: L-Homoserine => O-Phospho-L-homoserine. Reaction R01771 (NE851_15045), as in step 4 of reaction sequence 8.
Step 7: O-Phospho-L-homoserine => L-Cystathionine. Reaction R13363. No gene is listed for this step.
Step 8: L-Cystathionine => L-Homocysteine. L-Cystathionine + H2O <=> L-Homocysteine + Ammonia + Pyruvate (R01286, EC 4.4.1.13). Catalysed by cysteine-S-conjugate beta-lyase: NE851_19995.
Step 9: L-Homocysteine => L-Methionine. 5-Methyltetrahydrofolate + L-Homocysteine <=> Tetrahydrofolate + L-Methionine (R00946, EC 2.1.1.13). Catalysed by 5-methyltetrahydrofolate--homocysteine methyltransferase: metH (NE851_26265).

[Reaction sequence 18]
Step 1: Chorismate => Prephenate. Reaction R01715 (NE851_00865, NE851_08770), as in step 1 of reaction sequence 11.
Step 2: Prephenate => 3-(4-Hydroxyphenyl)pyruvate. Prephenate + NAD+ <=> 3-(4-Hydroxyphenyl)pyruvate + CO2 + NADH + H+ (R01728, EC 1.3.1.12). Catalysed by cyclohexadieny/prephenate dehydrogenase: NE851_30965.
Step 3: 3-(4-Hydroxyphenyl)pyruvate => L-Tyrosine. L-Tyrosine + 2-Oxoglutarate <=> 3-(4-Hydroxyphenyl)pyruvate + L-Glutamate (R00734, EC 2.6.1.1, 2.6.1.57, 2.6.1.9). Catalysed by aspartate aminotransferase: NE851_06775, NE851_26685, NE851_33365, NE851_34390; histidinol-phosphate aminotransferase: hisC, NE851_17115; aromatic-amino-acid transaminase: NE851_34740.

[Reaction sequence 19 (genes listed for only part of it)]
Step 1: Pyruvate => (R)-2-Methylmalate. Reaction R07399. No gene is listed for this step.
Step 2: (R)-2-Methylmalate => 2-Methylmaleate. (R)-2-Methylmalate <=> 2-Methylmaleate + H2O (R03896, EC 4.2.1.35). Catalysed by 3-isopropylmalate/(R)-2-methylmalate dehydratase large subunit: leuC (NE851_08810); 3-isopropylmalate/(R)-2-methylmalate dehydratase small subunit: leuD (NE851_09540).
Step 3: 2-Methylmaleate => D-erythro-3-Methylmalate. 2-Methylmaleate + H2O <=> D-erythro-3-Methylmalate (R03898, EC 4.2.1.35). Catalysed by 3-isopropylmalate/(R)-2-methylmalate dehydratase large subunit: leuC; 3-isopropylmalate/(R)-2-methylmalate dehydratase small subunit: leuD.
Step 4: D-erythro-3-Methylmalate => 2-Oxobutanoate. 2-Oxobutanoate + CO2 + NADH + H+ <=> D-erythro-3-Methylmalate + NAD+ (R00994, EC 1.1.1.85). Catalysed by 3-isopropylmalate dehydrogenase: leuB (NE851_09550).

[Further reactions]
  N-Acetyl-L-citrulline => L-Citrulline. N-Acetyl-L-citrulline + H2O <=> Acetate + L-Citrulline (R09107, EC 3.5.1.16). Catalysed by acetylornithine deacetylase: argE.
  L-Threonine => 2-Oxobutanoate. L-Threonine <=> 2-Oxobutanoate + Ammonia (R00996, EC 4.3.1.19). Catalysed by threonine dehydratase: ilvA (NE851_19105), NE851_29440, eutB (NE851_32090); L-serine/L-threonine ammonia-lyase: NE851_09545.
  L-Methionine => S-Adenosyl-L-methionine. Orthophosphate + Diphosphate + S-Adenosyl-L-methionine <=> ATP + L-Methionine + H2O (R00177, EC 2.5.1.6). Catalysed by S-adenosylmethionine synthetase: metK (NE851_11905).
  S-Adenosyl-L-homocysteine => S-Ribosyl-L-homocysteine. S-Adenosyl-L-homocysteine + H2O <=> S-Ribosyl-L-homocysteine + Adenine (R00194, EC 3.2.2.9). Catalysed by adenosylhomocysteine nucleosidase: NE851_11510.
  L-Arginine => L-Ornithine + Urea. L-Arginine + H2O <=> L-Ornithine + Urea (R00551, EC 3.5.3.1). Catalysed by arginase: rocF (NE851_31220).
  D-Fructose 1,6-bisphosphate <=> D-Glyceraldehyde 3-phosphate. D-Fructose 1,6-bisphosphate <=> Glycerone phosphate + D-Glyceraldehyde 3-phosphate (R01068, EC 4.1.2.13). Catalysed by fructose-bisphosphate aldolase, class I: NE851_29240; fructose-bisphosphate aldolase, class I: NE851_31960.
  L-Arogenate => L-Phenylalanine. L-Arogenate <=> L-Phenylalanine + H2O + CO2 (R00691, EC 4.2.1.51). Catalysed by prephenate dehydratase: NE851_10675.
  D-Ribose 5-phosphate => 5-Phospho-alpha-D-ribose 1-diphosphate. ATP + D-Ribose 5-phosphate <=> AMP + 5-Phospho-alpha-D-ribose 1-diphosphate (R01049, EC 2.7.6.1). Catalysed by ribose-phosphate pyrophosphokinase: NE851_26820.
  L-Aspartate 4-semialdehyde => L-2,4-Diaminobutanoate. L-Glutamate + L-Aspartate 4-semialdehyde <=> 2-Oxoglutarate + L-2,4-Diaminobutanoate (R06977, EC 2.6.1.76). Catalysed by diaminobutyrate-2-oxoglutarate transaminase: ectB (NE851_07060).
  3-Methyl-2-oxobutanoic acid => alpha-Isopropylmalate. alpha-Isopropylmalate + CoA <=> Acetyl-CoA + 3-Methyl-2-oxobutanoic acid + H2O (R01213, EC 2.3.3.13). Catalysed by 2-isopropylmalate synthase: cimA (NE851_17415), leuA (NE851_27035).
  alpha-Isopropylmalate => (2R,3S)-3-Isopropylmalate. (2R,3S)-3-Isopropylmalate <=> alpha-Isopropylmalate (R10170, EC 4.2.1.33). Catalysed by 3-isopropylmalate/(R)-2-methylmalate dehydratase large subunit: leuC; 3-isopropylmalate/(R)-2-methylmalate dehydratase small subunit: leuD.
  (2R,3S)-3-Isopropylmalate => 4-Methyl-2-oxopentanoate. (2R,3S)-3-Isopropylmalate + NAD+ <=> 4-Methyl-2-oxopentanoate + CO2 + NADH + H+ (R10052, EC 1.1.1.85). Catalysed by 3-isopropylmalate dehydrogenase: leuB.
  L-Aspartate <=> Oxaloacetate. L-Aspartate + 2-Oxoglutarate <=> Oxaloacetate + L-Glutamate (R00355, EC 2.6.1.1). Catalysed by aspartate aminotransferase: NE851_06775, NE851_26685, NE851_33365, NE851_34390.
  L-Glutamate => L-Glutamine. ATP + L-Glutamate + Ammonia <=> ADP + Orthophosphate + L-Glutamine (R00253, EC 6.3.1.2). Catalysed by glutamine synthetase: glnT (NE851_05405), glnA (NE851_06970), NE851_13775, NE851_16950, glnA (NE851_20825), NE851_26185, NE851_27230.
  L-Glutamine => L-Glutamate. 2 L-Glutamate + NADP+ <=> L-Glutamine + 2-Oxoglutarate + NADPH + H+ (R00114, EC 1.4.1.13). Catalysed by glutamate synthase (NADPH) large chain: gltB (NE851_06965), gltB (NE851_29595); glutamate synthase (NADPH) small chain: NE851_29590.
  L-Threonine <=> Glycine. L-Threonine <=> Glycine + Acetaldehyde (R00751, EC 4.1.2.48). Catalysed by threonine aldolase: NE851_29600.
  Glycine <=> L-Serine. 5,10-Methylenetetrahydrofolate + Glycine + H2O <=> Tetrahydrofolate + L-Serine (R00945, EC 2.1.2.1). Catalysed by glycine hydroxymethyltransferase: NE851_07080, NE851_17885.
  L-Serine => Pyruvate. L-Serine <=> Pyruvate + Ammonia (R00220, EC 4.3.1.17, 4.3.1.19). Catalysed by L-serine dehydratase: NE851_21620; threonine dehydratase: ilvA, NE851_29440, eutB; L-serine/L-threonine ammonia-lyase: NE851_09545.
  (S)-1-Pyrroline-5-carboxylate => L-Proline. L-Proline + NAD+ <=> (S)-1-Pyrroline-5-carboxylate + NADH + H+ (R01248, EC 1.5.1.2). Catalysed by pyrroline-5-carboxylate reductase: proC, NE851_33505.
  O-Phospho-L-serine => L-Cysteine. O-Phospho-L-serine + Hydrogen sulfide <=> L-Cysteine + Orthophosphate (R07274, EC 2.5.1.47). Catalysed by cysteine synthase: cysK, NE851_19225.
  L-Phenylalanine => L-Tyrosine. Tetrahydrobiopterin + L-Phenylalanine + Oxygen <=> Dihydrobiopterin + L-Tyrosine + H2O (R01795, EC 1.14.16.1). Catalysed by phenylalanine-4-hydroxylase: NE851_19020.
  L-Histidinol => L-Histidine. L-Histidinol + 2 NAD+ + H2O <=> L-Histidine + 2 NADH + 2 H+ (R01158, EC 1.1.1.23). Catalysed by histidinol dehydrogenase: hisD.
  L-Leucine <=> 4-Methyl-2-oxopentanoate. L-Leucine + 2-Oxoglutarate <=> 4-Methyl-2-oxopentanoate + L-Glutamate (R01090, EC 2.6.1.42). Catalysed by branched-chain amino acid aminotransferase: NE851_16200, NE851_25425.

The pathway described above: Biosynthesis of amino acids - Rhizobium anhuiense bv. trifolii
KEGG pathway raw01230
Class: Pathway map

This map presents a modular architecture of the biosynthesis pathways of twenty amino acids, which may be viewed as consisting of the core part and its extensions. The core part is the KEGG module for conversion of three-carbon compounds from glyceraldehyde-3P to pyruvate, together with the pathways around serine and glycine. This KEGG module is the most conserved one in the KEGG MODULE database and is found in almost all the completely sequenced genomes. The extensions are the pathways containing the reaction modules RM001, RM033, RM032, and RM002 for biosynthesis of branched-chain amino acids (left) and basic amino acids (bottom), and the pathways for biosynthesis of histidine and aromatic amino acids (top right). It is interesting to note that the so-called essential amino acids that cannot be synthesized in human and other organisms generally appear in these extensions. Furthermore, the bottom extension of basic amino acids appears to be most divergent containing multiple pathways for lysine biosynthesis and multiple gene sets for arginine biosynthesis.

[Modules complete in this genome]
  Valine/isoleucine biosynthesis, pyruvate => valine / 2-oxobutanoate => isoleucine (M00019)
  Serine biosynthesis, glycerate-3P => serine (M00020)
  Cysteine biosynthesis, serine => cysteine (M00021)
  Shikimate pathway, phosphoenolpyruvate + erythrose-4P => chorismate (M00022)
  Tryptophan biosynthesis, chorismate => tryptophan (M00023)
  Phenylalanine biosynthesis, chorismate => phenylpyruvate => phenylalanine (M00024)
  Histidine biosynthesis, PRPP => histidine (M00026)
  Ornithine biosynthesis, glutamate => ornithine (M00028)
  Tyrosine biosynthesis, chorismate => arogenate => tyrosine (M00040)
  Citrate cycle, first carbon oxidation, oxaloacetate => 2-oxoglutarate (M00010)
  Glycolysis, core module involving three-carbon compounds (M00002)
  PRPP biosynthesis, ribose-5P => PRPP (M00005)
  Pentose phosphate pathway, non-oxidative phase, fructose-6P => ribose-5P (M00007)
  Proline biosynthesis, glutamate => proline (M00015)
  Lysine biosynthesis, succinyl-DAP pathway, aspartate => lysine (M00016)
  Threonine biosynthesis, aspartate => homoserine => threonine (M00018)
  Isoleucine biosynthesis, threonine => 2-oxobutanoate => isoleucine (M00570)
  Leucine biosynthesis, 2-oxoisovalerate => 2-oxoisocaproate (M00432)
  Arginine biosynthesis, ornithine => arginine (M00844)
